Arachidonic acid metabolism in Helicobacter cetorum (strain ATCC BAA-540 / MIT 99-5656)
Subsystem of Path2Models BMID000000142418, a genome-scale metabolic model of Helicobacter cetorum (strain ATCC BAA-540 / MIT 99-5656). It holds 2 reactions and 2 genes.
The model assigns no subsystems; reactions are grouped by the KEGG pathway of their KEGG reaction, so a group may be only a fragment of its pathway. Arrows are two-way because the pipeline did not curate directions.

reaction | equation | compartment | EC | gene rule | PMID
Phosphatidylcholine 2-acylhydrolase | arachidonate + 1-acylglycerophosphocholine <-> a 1,2-diacyl-sn-glycero-3-phosphocholine + H2O | intracellular | 3.1.1.4 | HCD_01535 | -
(5-Glutamyl)-peptide:amino-acid 5-glutamyltransferase | H(+) + an L-amino acid + leukotriene C4 <-> 5-L-glutamyl amino acid + leukotriene D4 | intracellular | 2.3.2.2 | HCD_07270 | -

Genes: HCD_01535, HCD_07270